iHN637 (SBRG/bigg_models_data): Nucleotide Salvage Pathway
Organism: an organism or community that the file does not name
4 reactions and 1 gene.

1. cytidine kinase (GTP), EC 2.7.1.213, 2.7.1.48
   Cytidine + GTP -> CMP + GDP + H+  (cytosol)
   Genes: CLJU_c02840

2. uridine kinase (ATP:Uridine), EC 2.7.1.213, 2.7.1.48
   ATP + Uridine -> ADP + H+ + UMP  (cytosol)
   Genes: CLJU_c02840

3. uridine kinase (GTP:Uridine), EC 2.7.1.48
   GTP + Uridine -> GDP + H+ + UMP  (cytosol)
   Genes: CLJU_c02840

4. uridine kinase (ITP:Uridine), EC 2.7.1.48
   ITP + Uridine -> H+ + IDP + UMP  (cytosol)
   Genes: CLJU_c02840